CLasYCPsy_M14 (cristalzucsd/Liberibacter): Intracellular demand
Organism: an organism or community that the file does not name
12 reactions.

Boundary reactions, unknownCompartment1, leaves the system: Aminoacetaldehyde; C10:0-Medium-chain length Polyhydroxyalkanoate.; C12:0-Medium-chain length Polyhydroxyalkanoate.; C12:1-Medium-chain length Polyhydroxyalkanoate.; C14:0-Medium-chain length Polyhydroxyalkanoate.; C14:1-Medium-chain length Polyhydroxyalkanoate.; C6:0-Medium-chain length Polyhydroxyalkanoate; C8:0-Medium-chain length Polyhydroxyalkanoate.; 5'-Deoxyadenosine; Formaldehyde; Medium-chain length Polyhydroxyalkanoate (Total); Pentanal.